One subsystem of L_lactis_3A (DriesClose/Validation-PaRMMoSaHN), a genome-scale metabolic model of an organism or community that the file does not name: 4 reactions and 6 genes.

1. Carbon-dioxide:ammonia ligase (ADP-forming,carbamate-phosphorylating), EC 6.3.4.16, 2.7.2.5
   H2O + CO2 + 2 ATP + NH3 => Phosphate + 3 H+ + 2 ADP + Carbamoylphosphate  (cytosol)
   Genes: EABAIN_07310

2. Carbamoyl-phosphate:L-ornithine carbamoyltransferase, EC 2.1.3.3
   Carbamoylphosphate + Ornithine => Phosphate + H+ + Citrulline  (cytosol)
   Genes: EABAIN_04330 or EABAIN_09205 or EABAIN_11300

3. L-Citrulline:L-aspartate ligase (AMP-forming), EC 6.3.4.5
   ATP + Citrulline + L-Aspartate => PPi + 2 H+ + AMP + L-Argininosuccinate  (cytosol)
   Genes: EABAIN_00530

4. 2-(Nomega-L-arginino)succinate arginine-lyase (fumarate-forming), EC 4.3.2.1
   L-Argininosuccinate <=> L-Arginine + Fumarate  (cytosol)
   Genes: EABAIN_00535

Genes: EABAIN_07310, EABAIN_00535, EABAIN_04330, EABAIN_09205, EABAIN_11300, EABAIN_00530

Subsystem: urea cycle